1262769.0 (lanl/friendlyNets): Methane metabolism
Organism: Clostridium sp. CAG:1013
3 reactions and 4 genes.
The model file names no subsystems; reactions are grouped by the subsystem or pathway that their identifiers have in BiGG, VMH, KEGG or MetaCyc, so a group may be only a fragment of its pathway.

- D-fructose-6-phosphate + ATP -> D-fructose-1,6-bisphosphate + ADP + H+ in the cytosol. ATP:D-fructose-6-phosphate 1-phosphotransferase (EC 2.7.1.11), encoded by CCX38766.1 or CCX37446.1.
- D-fructose-1,6-bisphosphate <-> Glycerone-phosphate + Glyceraldehyde3-phosphate in the cytosol. D-fructose-1,6-bisphosphate D-glyceraldehyde-3-phosphate-lyase (glycerone-phosphate-forming) (EC 4.1.2.13), encoded by CCX39014.1 or CCX38647.1.
- Formaldehyde + GSH <-> S-(Hydroxymethyl)glutathione in the cytosol. S-(hydroxymethyl)glutathione synthase (EC 4.4.1.22), no gene assigned.